# Nitrotoluene degradation - Psychrobacter sp. P11G5
KEGG pathway psyg00633
Organism: Psychrobacter sp. P11G5 (Prokaryotes > Bacteria > other Gammaproteobacteria > Psychrobacter)
Genes are placed on KEGG's reference pathway by orthology. The organism may not use every step.
Class: Metabolism > Xenobiotics biodegradation and metabolism

Reactions:
* Trinitrotoluene => 4-Hydroxylamino-2,6-dinitrotoluene. Trinitrotoluene + 2 NADPH + 2 H+ <=> 4-Hydroxylamino-2,6-dinitrotoluene + 2 NADP+ + H2O (R08014, EC 1.-.-.-). Catalysed by nitroreductase / dihydropteridine reductase: AK825_10390; N-ethylmaleimide reductase: AK825_01175, AK825_02620.
* Trinitrotoluene => 4-Hydroxylamino-2,6-dinitrotoluene. Trinitrotoluene + 2 NADH + 2 H+ <=> 4-Hydroxylamino-2,6-dinitrotoluene + 2 NAD+ + H2O (R08017, EC 1.-.-.-). Catalysed by nitroreductase / dihydropteridine reductase: AK825_10390; N-ethylmaleimide reductase: AK825_01175, AK825_02620.
* Trinitrotoluene => 2-Hydroxylamino-4,6-dinitrotoluene. Trinitrotoluene + 2 NADH + 2 H+ <=> 2-Hydroxylamino-4,6-dinitrotoluene + 2 NAD+ + H2O (R08042, EC 1.-.-.-). Catalysed by nitroreductase / dihydropteridine reductase: AK825_10390; N-ethylmaleimide reductase: AK825_01175, AK825_02620.
